One subsystem of Path2Models BMID000000140654, a genome-scale metabolic model of Methylobacterium extorquens (strain DSM 5838 / DM4): 3 reactions and 6 genes.
The model assigns no subsystems; reactions are grouped by the KEGG pathway of their KEGG reaction, so a group may be only a fragment of its pathway. Arrows are two-way because the pipeline did not curate directions.

1. Glutathione: 15-HPETE oxidoreductase, EC 1.11.1.9
   15(S)-HPETE(1-) + 2 glutathione <=> glutathione disulfide(2-) + H2O + 15(S)-HETE(1-)  (intracellular)
   Genes: METD_RS00905 or METD_RS17315

2. Glutathione: 5-HPETE oxidoreductase, EC 1.11.1.9
   2 glutathione + 5(S)-HPTE <=> glutathione disulfide(2-) + H2O + 5-hydroxy-6E,8Z,11Z,14Z-icosatetraenoate  (intracellular)
   Genes: METD_RS00905 or METD_RS17315

3. (5-Glutamyl)-peptide:amino-acid 5-glutamyltransferase, EC 2.3.2.2
   H(+) + an L-amino acid + leukotriene C4 <=> 5-L-glutamyl amino acid + leukotriene D4  (intracellular)
   Genes: METD_RS06505 or ggt or ggt or MetaCyc_GJA1_2377_MONOMER or MetaCyc_GJA1_5813_MONOMER

Subsystem: Arachidonic acid metabolism